Cardiolipin Biosynthesis CL(10:0/18:2(9Z,11Z)/i-19:0/23:0) (SMP0178826, PW180518)

Organism: Homo sapiens
Category: Metabolic

Description:
Cardiolipin (CL) is an important component of the inner mitochondrial membrane where it constitutes about 20% of the total lipid composition. It is essential for the optimal function of numerous enzymes that are involved in mitochondrial energy metabolism (Wikipedia). Cardiolipin biosynthesis occurs mainly in the mitochondria, but there also exists an alternative synthesis route for CDP-diacylglycerol that takes place in the endoplasmic reticulum. This second route may supplement this pathway. All membrane-localized enzymes are coloured dark green in the image. First, dihydroxyacetone phosphate (or glycerone phosphate) from glycolysis is used by the cytosolic enzyme glycerol-3-phosphate dehydrogenase [NAD(+)] to synthesize sn-glycerol 3-phosphate. Second, the mitochondrial outer membrane enzyme glycerol-3-phosphate acyltransferase esterifies an acyl-group to the sn-1 position of sn-glycerol 3-phosphate to form 1-acyl-sn-glycerol 3-phosphate (lysophosphatidic acid or LPA). Third, the enzyme 1-acyl-sn-glycerol-3-phosphate acyltransferase converts LPA into phosphatidic acid (PA or 1,2-diacyl-sn-glycerol 3-phosphate) by esterifying an acyl-group to the sn-2 position of the glycerol backbone. PA is then transferred to the inner mitochondrial membrane to continue cardiolipin synthesis. Fourth, magnesium-dependent phosphatidate cytidylyltransferase catalyzes the conversion of PA into CDP-diacylglycerol. Fifth, CDP-diacylglycerol--glycerol-3-phosphate 3-phosphatidyltransferase synthesizes phosphatidylglycerophosphate (PGP). Sixth, phosphatidylglycerophosphatase and protein-tyrosine phosphatase dephosphorylates PGP to form phosphatidylglycerol (PG). Last, cardiolipin synthase catalyzes the synthesis of cardiolipin by transferring a phosphatidyl group from a second CDP-diacylglycerol to PG. It requires a divalent metal cation cofactor.

References:
PMID 16678169, PMID 21173190, PMID 22409430, PMID 18238778, PMID 24549054, PMID 7772607, PMID 14702039, PMID 17974005